One subsystem of AGORA2 Escherichia coli O104 H4 str LB226692, a genome-scale metabolic model of Escherichia coli O104 H4 str LB226692, version 2.01: 29 reactions and 28 genes.

- 2 isobutyryl-CoA(4-) + O2 -> 2 2-Methylprop-2-enoyl-CoA + 2 H2O in the cytosol. acyl-CoA dehydrogenase (Isobutiryl-CoA) (EC 1.3.8.1), encoded by Escherichia_coli_O104_H4_str_LB226692__.RAST.CDS.403.
- (R)-2,3-Dihydroxy-3-methylbutanoate -> 3-methyl-2-oxobutanoate + H2O in the cytosol. dihydroxy-acid dehydratase (2,3-dihydroxy-3-methylbutanoate) (EC 4.2.1.9), encoded by 1040638.5.4331.peg.
- 3-Carboxy-3-hydroxy-4-methylpentanoate + CoA + H+ <-> 3-methyl-2-oxobutanoate + Acetyl-CoA + H2O in the cytosol. 3-methyl-2-oxobutanoate synthase (EC 2.3.3.13, 4.1.3.12), encoded by 1040638.5.78.peg.
- 2-Oxoglutarate + L-valine <-> 3-methyl-2-oxobutanoate + L-glutamate in the cytosol. Valine Transaminase (EC 2.6.1.42, 2.6.1.6), encoded by 1040638.5.4330_18.peg.
- Pyruvate + L-valine <-> 3-methyl-2-oxobutanoate + L-alanine in the cytosol. Valine-pyruvate aminotransferase, reversible (EC 2.6.1.66), encoded by 1040638.5.4112.peg.
- 2-Oxoglutarate + L-isoleucine <-> 3-methyl-2-oxopentanoate + L-glutamate in the cytosol. Isoleucine Transaminase (EC 2.6.1.42), encoded by 1040638.5.4330_18.peg.
- 3-methyl-2-oxopentanoate + CoA + NAD+ -> 2-methylbutanoyl-CoA(4-) + CO2 + NADH in the cytosol. 2-oxoisovalerate dehydrogenase (acylating; 3-methyl-2-oxopentanoate) (EC 1.2.1.25), no gene assigned.
- 2 2-methylbutanoyl-CoA(4-) + O2 -> 2 2-methylcrotonoyl-CoA(4-) + 2 H2O in the cytosol. (S)-2-methylbutanoyl-CoA:oxygen 2,3-oxidoreductase (EC 1.3.8.1), encoded by Escherichia_coli_O104_H4_str_LB226692__.RAST.CDS.403.
- 2-Oxoglutarate + L-leucine <-> 4-methyl-2-oxopentanoate + L-glutamate in the cytosol. Leucine Transaminase (EC 2.6.1.42, 2.6.1.6, 2.6.1.67), encoded by 1040638.5.4330_18.peg.
- 4-methyl-2-oxopentanoate + CoA + NAD+ <-> CO2 + Isovaleryl-CoA + NADH in the cytosol. 2-oxoisovalerate dehydrogenase (acylating; 4-methyl-2-oxopentaoate) (EC 1.2.1.25), no gene assigned.
- 3-hydroxy-2-methylpropanoate + NAD+ -> 2-methyl-3-oxopropanoate + H+ + NADH in the cytosol. 3 hydroxyisobutyrate dehydrogenase (EC 1.1.1.31), encoded by Escherichia_coli_O104_H4_str_LB226692__.RAST.CDS.1303 or Escherichia_coli_O104_H4_str_LB226692__.RAST.CDS.3072.
- D-erythro-3-Methylmalate + NAD+ -> 2-Oxobutanoate + CO2 + NADH in the cytosol. (2R,3S)-3-methylmalate:NAD+ oxidoreductase, encoded by 1040638.5.77.peg.
- 2-Oxobutanoate + Hydroxy ethyl Thiamin diphosphate <-> (S)-2-Aceto-2-hydroxybutanoate + Thiamine diphosphate in the cytosol. (S)-2-Aceto-2-hydroxybutanoate pyruvate-lyase (carboxylating) (EC 2.2.1.6), encoded by 1040638.5.4229_7.peg or 1040638.5.4230_6.peg or 1040638.5.4328_6.peg or 1040638.5.4329_7.peg or 1040638.5.81_6.peg or 1040638.5.82_7.peg.
- (S)-2-Aceto-2-hydroxybutanoate <-> (R)-3-Hydroxy-3-methyl-2-oxopentanoate in the cytosol. (S)-2-Aceto-2-hydroxybutanoate isomerase (EC 1.1.1.86, 5.4.99.3), encoded by Escherichia_coli_O104_H4_str_LB226692__.RAST.CDS.1376.
- (R)-2,3-Dihydroxy-3-methylpentanoate + NADP+ <-> (R)-3-Hydroxy-3-methyl-2-oxopentanoate + H+ + NADPH in the cytosol. (R)-2,3-Dihydroxy-3-methylpentanoate:NADP+ oxidoreductase (EC 1.1.1.86), encoded by Escherichia_coli_O104_H4_str_LB226692__.RAST.CDS.1376.
- (S)-2-Aceto-2-hydroxybutanoate + H+ + NADPH <-> (R)-2,3-Dihydroxy-3-methylpentanoate + NADP+ in the cytosol. ketol-acid reductoisomerase (2-Acetolactate) (EC 1.1.1.86), encoded by 1040638.5.4334.peg.
- (R)-2,3-Dihydroxy-3-methylpentanoate -> 3-methyl-2-oxopentanoate + H2O in the cytosol. Dihydroxy-acid dehydratase (2,3-dihydroxy-3-methylpentanoate) (EC 4.2.1.9), encoded by 1040638.5.4331.peg.
- H+ + Pyruvate + Thiamine diphosphate -> CO2 + Hydroxy ethyl Thiamin diphosphate in the cytosol. pyruvatethiamin diphosphate acetaldehydetransferase (EC 2.2.1.6), encoded by ((Escherichia_coli_O104_H4_str_LB226692__.RAST.CDS.1479 or Escherichia_coli_O104_H4_str_LB226692__.RAST.CDS.1382 or Escherichia_coli_O104_H4_str_LB226692__.RAST.CDS.573) and (Escherichia_coli_O104_H4_str_LB226692__.RAST.CDS.1480 or Escherichia_coli_O104_H4_str_LB226692__.RAST.CDS.572 or Escherichia_coli_O104_H4_str_LB226692__.RAST.CDS.1381)) or Escherichia_coli_O104_H4_str_LB226692__.RAST.CDS.537.
- (S)-2-Acetolactate + Thiamine diphosphate <-> Hydroxy ethyl Thiamin diphosphate + Pyruvate in the cytosol. 2-Acetolactate pyruvate-lyase (carboxylating) (EC 2.2.1.6), encoded by 1040638.5.4229_7.peg or 1040638.5.4230_6.peg or 1040638.5.4328_6.peg or 1040638.5.4329_7.peg or 1040638.5.81_6.peg or 1040638.5.82_7.peg.
- S-Acetyldihydrolipoamide + Thiamine diphosphate -> Hydroxy ethyl Thiamin diphosphate + lipoamide in the cytosol. Lipoamide synthase (EC 1.2.4.1), encoded by Escherichia_coli_O104_H4_str_LB226692__.RAST.CDS.537.
- 3-Carboxy-2-hydroxy-4-methylpentanoate + NAD+ <-> 3-Carboxy-4-methyl-2-oxopentanoate + H+ + NADH in the cytosol. 3-isopropylmalate dehydrogenase (EC 1.1.1.85), encoded by 1040638.5.77.peg.
- 3-Carboxy-4-methyl-2-oxopentanoate + H+ -> 4-methyl-2-oxopentanoate + CO2 in the cytosol. 2-Oxo-4-methyl-3-carboxypentanoate decarboxylation (EC 1.1.1.85), no gene assigned.
- 3-Carboxy-2-hydroxy-4-methylpentanoate <-> 2-Isopropylmaleate + H2O in the cytosol. 3-isopropylmalate dehydratase (EC 4.2.1.33), encoded by 1040638.5.75_16.peg or 1040638.5.76_15.peg.
- 2-Isopropylmaleate + H2O <-> 3-Carboxy-3-hydroxy-4-methylpentanoate in the cytosol. 2-isopropylmalate hydratase (EC 4.2.1.33), encoded by 1040638.5.75_16.peg or 1040638.5.76_15.peg.
- (R)-2,3-Dihydroxy-3-methylbutanoate + NADP+ <-> (S)-2-Acetolactate + H+ + NADPH in the cytosol. ketol-acid reductoisomerase (2,3-dihydroxy-3-methylbutanoate) (EC 1.1.1.86), encoded by 1040638.5.4334.peg.
- (S)-2-Acetolactate <-> 2-Oxo-3-hydroxyisovalerate in the cytosol. (S)-2-Acetolactate isomerase (EC 5.4.99.3, 1.1.1.86), encoded by 1040638.5.4334.peg.
- (R)-2,3-Dihydroxy-3-methylbutanoate + NADP+ <-> 2-Oxo-3-hydroxyisovalerate + H+ + NADPH in the cytosol. ketol-acid reductoisomerase (2,3-dihydroxy-3-methylbutanoate) (EC 1.1.1.86), encoded by 1040638.5.4334.peg.
- 2-methylacetoacetyl-CoA(4-) + CoA -> Acetyl-CoA + Propanoyl-CoA in the cytosol. 2-Methylacetyl-CoA thiolase (EC 2.3.1.16), encoded by Escherichia_coli_O104_H4_str_LB226692__.RAST.CDS.1304 or Escherichia_coli_O104_H4_str_LB226692__.RAST.CDS.3071.
- H+ + (S)-methylmalonyl-CoA(5-) -> CO2 + Propanoyl-CoA in the cytosol. Methylmalonyl Coenzyme A Decarboxylase (EC 4.1.1.9), encoded by Escherichia_coli_O104_H4_str_LB226692__.RAST.CDS.2461.

Subsystem: Valine, leucine, and isoleucine metabolism